One subsystem of AGORA2 Escherichia coli P0299917 9, a genome-scale metabolic model of Escherichia coli P0299917 9, version 2.01: 13 reactions and 12 genes.

- D-Erythrose 4-phosphate + H2O + NAD+ ⇌ 4-Phospho-D-erythronate + 2 H+ + NADH in the cytosol. Erythrose 4-phosphate dehydrogenase (EC 1.2.1.72), encoded by 1116055.3.2156.peg.
- 4-Phospho-D-erythronate + NAD+ ⇌ H+ + NADH + 2-Oxo-3-hydroxy-4-phosphobutanoate in the cytosol. Erythronate 4-phosphate (4per) dehydrogenase (EC 1.1.1.290), encoded by 1116055.3.3127_3.peg.
- L-glutamate + 2-Oxo-3-hydroxy-4-phosphobutanoate ⇌ 2-Oxoglutarate + O-Phospho-4-hydroxy-L-threonine in the cytosol. O-Phospho-4-hydroxy-L-threonine:2-oxoglutarate aminotransferase (EC 2.6.1.52), encoded by 1116055.3.1523.peg.
- H2O + O-Phospho-4-hydroxy-L-threonine → 4-Hydroxy-L-threonine + phosphate in the cytosol. 4-Hydroxy-L-threonine synthase (EC 4.2.3.1), encoded by ECP02999179_RS27685.
- NAD+ + O-Phospho-4-hydroxy-L-threonine ⇌ 2-Amino-3-oxo-4-phosphonooxybutyrate + H+ + NADH in the cytosol. NAD-dependent threonine 4-phosphate dehydrogenase (EC 1.1.1.262), encoded by 1116055.3.525_6.peg.
- 2-Amino-3-oxo-4-phosphonooxybutyrate + H+ → 3-Amino-2-oxopropyl phosphate + CO2 in the cytosol. 4-hydroxythreonine-4-phosphate dehydrogenase (EC 1.1.1.262), no gene assigned.
- 3-Amino-2-oxopropyl phosphate + 1-deoxy-D-xylulose 5-phosphate → 2 H2O + H+ + Pyridoxine 5-phosphate + phosphate in the cytosol. pyridoxine 5-phosphate synthase (EC 2.6.99.2), encoded by 1116055.3.3361.peg.
- O2 + Pyridoxine 5-phosphate → Hydrogen peroxide + Pyridoxal 5-phosphate in the cytosol. Pyridoxine 5-Phosphate Oxidase (EC 1.4.3.5), encoded by 1116055.3.2431.peg.
- NAD+ + Pyridoxine 5-phosphate → H+ + NADH + Pyridoxal 5-phosphate in the cytosol. pyridoxine 5-phosphate oxidase (anaerboic (EC 1.4.3.5), no gene assigned.
- ATP + Pyridoxamine → ADP + H+ + Pyridoxamine 5-phosphate in the cytosol. Pyridoxamine Kinase (EC 2.7.1.35), encoded by ECP02999179_RS16390 or ECP02999179_RS12425.
- H2O + O2 + Pyridoxamine 5-phosphate → Hydrogen peroxide + Ammonium + Pyridoxal 5-phosphate in the cytosol. Pyridoxamine 5-Phosphate Oxidase (EC 1.4.3.5), encoded by ECP02999179_RS12435.
- ATP + Pyridoxal → ADP + H+ + Pyridoxal 5-phosphate in the cytosol. Pyridoxal Kinase (EC 2.7.1.35), encoded by 1116055.3.2429_11.peg or 1116055.3.3210_11.peg.
- ATP + Pyridoxine → ADP + H+ + Pyridoxine 5-phosphate in the cytosol. Pyridoxine Kinase (EC 2.7.1.35), encoded by ECP02999179_RS16390 or ECP02999179_RS12425.

Subsystem: Vitamin B6 metabolism